267747.3 (emmamglass/PATHGENN): Glycerolipid metabolism
Organism: Cutibacterium acnes KPA171202
11 reactions and 21 genes.
The model file names no subsystems; reactions are grouped by the subsystem or pathway that their identifiers have in BiGG, VMH, KEGG or MetaCyc, so a group may be only a fragment of its pathway.
Identifiers like pac:PPA2057 are KEGG genes, often of other species, which seem to stand in for this genome's matching genes.

1. Digalactosyl-diacylglycerol galactohydrolase (rxn15469_c), EC 3.2.1.22
   2,3-Di-O-acyl-1-O-(6-O-alpha-D-galactosyl-beta-D-galactosyl)-D- glycerol + H2O ⇌ MGDG + alpha-D-Galactose  (cytosol)
   Genes: pac:PPA2057

2. Triacylglycerol acylhydrolase (rxn15315_c), EC 3.1.1.3
   Triglyceride + H2O ⇌ 1,2-Diacyl-sn-glycerol + Fatty acid + H+  (cytosol)
   Genes: pra:PALO_00585 or pav:TIA2EST22_10245 or rop:ROP_55260

3. Phosphatidylglycerol:Membrane-Derived-Oligosaccharide-D-Glucose Glycerophosphotransferase (rxn06850_c), EC 2.7.8.20
   Diglucosyl-diacylglycerol + Phosphatidylglycerol ⇌ Glycerophosphoglycoglycerolipid + 1,2-Diacyl-sn-glycerol  (cytosol)
   Genes: orn:DV701_17895

4. Diacylglycerol Acylhydrolase (rxn15536_c), EC 3.1.1.3, 3.1.1.79
   1,2-Diacyl-sn-glycerol + H2O ⇌ Carboxylic acid + H+ + Glyceride  (cytosol)
   Genes: pra:PALO_00585 or pav:TIA2EST22_10245 or rop:ROP_55260

5. Monoacylglycerol Acylhydrolase (rxn15667_c), EC 3.1.1.23, 3.1.1.79
   Glyceride + H2O ⇌ Carboxylic acid + Glycerol + H+  (cytosol)
   Genes: dpt:Deipr_1395 or deh:cbdbA175 or has:Halsa_0899 or tep:TepRe1_0542

6. ATP:glycerol 3-phosphotransferase (rxn00615_c), EC 2.7.1.30
   ATP + Glycerol ⇌ ADP + H+ + Glycerol-3-phosphate  (cytosol)
   Genes: pac:PPA2304

7. Sn-Glycerol-3-Phosphate Phosphohydrolase (rxn00610_c), EC 3.1.3.21
   Glycerol-3-phosphate + H2O → Glycerol + Phosphate  (cytosol)
   Genes: vpn:A21D_00453 or kbs:EPA93_35165 or mhib:MHIB_13000 or pac:PPA1401

8. ATP:1,2-diacylglycerol 3-phosphotransferase (rxn06139_c), EC 2.7.1.107
   ATP + 1,2-Diacyl-sn-glycerol ⇌ ADP + H+ + 1,2-diacyl-sn-glycerol 3-phosphate  (cytosol)
   Genes: aaci:ASQ49_13180

9. Acyl-Coa:1-Acyl-Sn-Glycerol-3-Phosphate 2-O-Acyltransferase (rxn06140_c), EC 2.3.1.51
   CoA + 2 H+ + 1,2-diacyl-sn-glycerol 3-phosphate ⇌ 1-Acyl-sn-glycerol 3-phosphate + Acyl-CoA  (cytosol)
   Genes: pac:PPA2237 or acij:JS278_02077 or pac:PPA0724 or pac:PPA1360

10. ATP:glycerone phosphotransferase (rxn00744_c), EC 2.7.1.29
   ATP + Glycerone ⇌ ADP + H+ + Glycerone-phosphate  (cytosol)
   Genes: pak:HMPREF0675_3688

11. D-Glyceraldehyde:Nad+ Oxidoreductase (rxn32139_c), EC 1.2.1.3
   H2O + NAD + D-Glyceraldehyde → NADH + 2 H+ + Glycerate  (cytosol)
   Genes: sld:T261_0279

Genes: dpt:Deipr_1395, deh:cbdbA175, has:Halsa_0899, tep:TepRe1_0542, pac:PPA2057, vpn:A21D_00453, kbs:EPA93_35165, mhib:MHIB_13000, pac:PPA1401, pac:PPA2237, acij:JS278_02077, pac:PPA0724, pac:PPA1360, pra:PALO_00585, pav:TIA2EST22_10245, rop:ROP_55260, aaci:ASQ49_13180, orn:DV701_17895, pak:HMPREF0675_3688, pac:PPA2304, sld:T261_0279